A KEGG organism pathway
Organism: Saccharolobus islandicus L.S.2.15 (Prokaryotes > Archaea > Thermoproteota > Saccharolobus)
Projected from a reference pathway through KEGG orthologs, so not all of it need apply to this organism.

Reaction sequence 1
1. Phosphoenolpyruvate + D-Erythrose 4-phosphate => 2-Dehydro-3-deoxy-D-arabino-heptonate 7-phosphate. Phosphoenolpyruvate + D-Erythrose 4-phosphate + H2O <=> 2-Dehydro-3-deoxy-D-arabino-heptonate 7-phosphate + Orthophosphate (R01826, EC 2.5.1.54). Catalysed by 3-deoxy-7-phosphoheptulonate synthase: LS215_1938.
2. 2-Dehydro-3-deoxy-D-arabino-heptonate 7-phosphate => 3-Dehydroquinate. 2-Dehydro-3-deoxy-D-arabino-heptonate 7-phosphate <=> 3-Dehydroquinate + Orthophosphate (R03083, EC 4.2.3.4). Catalysed by 3-dehydroquinate synthase: LS215_1937.
3. 3-Dehydroquinate <=> 3-Dehydroshikimate. 3-Dehydroquinate <=> 3-Dehydroshikimate + H2O (R03084, EC 4.2.1.10). Catalysed by 3-dehydroquinate dehydratase I: LS215_1932.
4. 3-Dehydroshikimate <=> Shikimate. Shikimate + NADP+ <=> 3-Dehydroshikimate + NADPH + H+ (R02413, EC 1.1.1.25). Catalysed by shikimate dehydrogenase: LS215_1936.
5. Shikimate => Shikimate 3-phosphate. ATP + Shikimate <=> ADP + Shikimate 3-phosphate (R02412, EC 2.7.1.71). Catalysed by shikimate kinase: LS215_1934.
6. Shikimate 3-phosphate <=> 5-O-(1-Carboxyvinyl)-3-phosphoshikimate. Phosphoenolpyruvate + Shikimate 3-phosphate <=> Orthophosphate + 5-O-(1-Carboxyvinyl)-3-phosphoshikimate (R03460, EC 2.5.1.19). Catalysed by 3-phosphoshikimate 1-carboxyvinyltransferase: LS215_1933.
7. 5-O-(1-Carboxyvinyl)-3-phosphoshikimate => Chorismate. 5-O-(1-Carboxyvinyl)-3-phosphoshikimate <=> Chorismate + Orthophosphate (R01714, EC 4.2.3.5). Catalysed by chorismate synthase: LS215_1935.

Reaction sequence 2
1. Chorismate => Anthranilate. Chorismate + Ammonia <=> Anthranilate + Pyruvate + H2O (R00985, EC 4.1.3.27). Catalysed by anthranilate synthase component I: LS215_1415; anthranilate synthase component II: LS215_1414. Alternatively: Chorismate + L-Glutamine <=> Anthranilate + Pyruvate + L-Glutamate (R00986, EC 4.1.3.27). Catalysed by anthranilate synthase component I: LS215_1415; anthranilate synthase component II: LS215_1414.
2. Anthranilate <=> N-(5-Phospho-D-ribosyl)anthranilate. N-(5-Phospho-D-ribosyl)anthranilate + Diphosphate <=> Anthranilate + 5-Phospho-alpha-D-ribose 1-diphosphate (R01073, EC 2.4.2.18). Catalysed by anthranilate phosphoribosyltransferase: LS215_1417.
3. N-(5-Phospho-D-ribosyl)anthranilate <=> 1-(2-Carboxyphenylamino)-1-deoxy-D-ribulose 5-phosphate (R03509, EC 5.3.1.24). Catalysed by phosphoribosylanthranilate isomerase: LS215_1416.
4. 1-(2-Carboxyphenylamino)-1-deoxy-D-ribulose 5-phosphate <=> Indoleglycerol phosphate. 1-(2-Carboxyphenylamino)-1-deoxy-D-ribulose 5-phosphate <=> Indoleglycerol phosphate + CO2 + H2O (R03508, EC 4.1.1.48). Catalysed by indole-3-glycerol phosphate synthase: LS215_1413.
5. Indoleglycerol phosphate <=> L-Tryptophan. L-Serine + Indoleglycerol phosphate <=> L-Tryptophan + D-Glyceraldehyde 3-phosphate + H2O (R02722, EC 4.2.1.20). Catalysed by tryptophan synthase alpha chain: LS215_1418; tryptophan synthase beta chain: LS215_1184, LS215_1419.

Reaction sequence 3
1. Chorismate <=> Prephenate (R01715, EC 5.4.99.5). Catalysed by chorismate mutase / prephenate dehydrogenase: LS215_1939.
2. Prephenate => Phenylpyruvate. Prephenate <=> Phenylpyruvate + H2O + CO2 (R01373, EC 4.2.1.51). Catalysed by prephenate dehydratase: LS215_2002.
3. Phenylpyruvate <=> L-Phenylalanine. L-Phenylalanine + 2-Oxoglutarate <=> Phenylpyruvate + L-Glutamate (R00694, EC 2.6.1.1, 2.6.1.9). Catalysed by aspartate aminotransferase: LS215_1412; histidinol-phosphate aminotransferase: LS215_1648, LS215_1784.

Reaction sequence 4
1. Chorismate <=> Prephenate. Reaction R01715 (LS215_1939), as in step 1 of reaction sequence 3.
2. Prephenate <=> 3-(4-Hydroxyphenyl)pyruvate. Prephenate + NAD+ <=> 3-(4-Hydroxyphenyl)pyruvate + CO2 + NADH + H+ (R01728, EC 1.3.1.12). Catalysed by chorismate mutase / prephenate dehydrogenase: LS215_1939.
3. 3-(4-Hydroxyphenyl)pyruvate <=> L-Tyrosine. L-Tyrosine + 2-Oxoglutarate <=> 3-(4-Hydroxyphenyl)pyruvate + L-Glutamate (R00734, EC 2.6.1.1, 2.6.1.9). Catalysed by aspartate aminotransferase: LS215_1412; histidinol-phosphate aminotransferase: LS215_1648, LS215_1784.

Further reactions
  L-Arogenate => L-Phenylalanine. L-Arogenate <=> L-Phenylalanine + H2O + CO2 (R00691, EC 4.2.1.51). Catalysed by prephenate dehydratase: LS215_2002.
  Indoleglycerol phosphate <=> Indole. Indoleglycerol phosphate <=> Indole + D-Glyceraldehyde 3-phosphate (R02340, EC 4.2.1.20). Catalysed by tryptophan synthase alpha chain: LS215_1418; tryptophan synthase beta chain: LS215_1184, LS215_1419.
  Indole => L-Tryptophan. L-Serine + Indole <=> L-Tryptophan + H2O (R00674, EC 4.2.1.20). Catalysed by tryptophan synthase alpha chain: LS215_1418; tryptophan synthase beta chain: LS215_1184, LS215_1419.

The pathway described above: Phenylalanine, tyrosine and tryptophan biosynthesis - Saccharolobus islandicus L.S.2.15
KEGG pathway sis00400
Class: Metabolism > Amino acid metabolism

Modules complete in this genome
  Shikimate pathway, phosphoenolpyruvate + erythrose-4P => chorismate (M00022)
  Tryptophan biosynthesis, chorismate => tryptophan (M00023)
